1465490.0 (lanl/friendlyNets): beta-Alanine metabolism
Organism: Parafilimonas terrae
4 reactions and 11 genes.
The model file names no subsystems; reactions are grouped by the subsystem or pathway that their identifiers have in BiGG, VMH, KEGG or MetaCyc, so a group may be only a fragment of its pathway.

- 3-Oxopropanoate + L-Alanine ⇌ Pyruvate + beta-Alanine in the cytosol. L-Alanine:3-oxopropanoate aminotransferase (EC 2.6.1.18), encoded by MBE7198761.1 or MBE7196567.1 or MBE7201846.1.
- NADH + 2 H+ + beta-Alanine ⇌ 3-Aminopropanal + H2O + NAD in the cytosol. 3-aminopropanal:NAD+ oxidoreductase (EC 1.2.1.-, 1.2.1.19, 1.2.1.3), encoded by MBE7203752.1 or MBE7202616.1 or MBE7198771.1 or MBE7198392.1 or MBE7200380.1.
- ATP + beta-Alanine + Pantoate → PPi + AMP + 2 H+ + PAN in the cytosol. (R)-Pantoate:beta-alanine ligase (AMP-forming) (EC 6.3.2.1), encoded by MBE7197010.1 or MBE7196467.1.
- L-Aspartate + H+ → CO2 + beta-Alanine in the cytosol. L-aspartate 1-carboxy-lyase (beta-alanine-forming) (EC 4.1.1.11, 4.1.1.15), encoded by MBE7203548.1.